Ubiquinone and other terpenoid-quinone biosynthesis in Enterococcus faecium EnGen0319
Subsystem of AGORA2 Enterococcus faecium EnGen0319, a genome-scale metabolic model of Enterococcus faecium EnGen0319, version 2.01. It holds 19 reactions and 2 genes.

1. isochorismate synthase (ICHORS), EC 5.4.99.6
   chorismate ⇌ Isochorismate  (cytosol)
   MetaNetX MNXR3070

2. 2 succinyl 6 hydroxy 2 4 cyclohexadiene 1 carboxylate synthase (2S6HCC), EC 4.2.99.20, 2.2.1.9
   2-Oxoglutarate + H+ + Isochorismate ⇌ 2-Succinyl-6-hydroxy-2,4-cyclohexadiene-1-carboxylate + CO2 + Pyruvate  (cytosol)
   MetaNetX MNXR27537

3. O-succinylbenzoate-CoA synthase (SUCBZS), EC 4.2.1.-
   2-Succinyl-6-hydroxy-2,4-cyclohexadiene-1-carboxylate → H2O + o-Succinylbenzoate  (cytosol)
   MetaNetX MNXR4945

4. o-succinylbenzoate-CoA ligase (SUCBZL), EC 6.2.1.26
   ATP + CoA + o-Succinylbenzoate → AMP + Diphosphate + O-Succinylbenzoyl-CoA  (cytosol)
   MetaNetX MNXR4944

5. 1,4-dihydroxy-2-naphthoyl-CoA synthase (DHNAS)
   H+ + O-Succinylbenzoyl-CoA → 1,4-Dihydroxy-2-naphthoyl-CoA + H2O  (cytosol)

6. 1,4-dihydroxy-2-naphthoyl-CoA hydrolase (NCOAH)
   1,4-Dihydroxy-2-naphthoyl-CoA + H2O → CoA + 1,4-Dihydroxy-2-naphthoate + H+  (cytosol)

7. 1,4-dihydroxy-2-naphthoate octaprenyltransferase (DHNAOT)
   1,4-Dihydroxy-2-naphthoate + all-trans-Octaprenyl diphosphate → 2-Demethylmenaquinone 8 + CO2 + H+ + Diphosphate  (cytosol)
   Genes: 1158649.3.1387.peg

8. S-adenosylmethione:2-demthylmenaquinone methyltransferase (menaquinone 8) (AMMQT8r)
   2-Demethylmenaquinone 8 + S-Adenosyl-L-methionine ⇌ S-Adenosyl-L-homocysteine + H+ + Menaquinone 8  (cytosol)
   MetaNetX MNXR68360

9. S-adenosylmethione,2-demthylmenaquinone methyltransferase (menaquinone 7) (AMMQT72)
   S-Adenosyl-L-homocysteine + Menaquinol 7 + NADP+ → 2-Demethylmenaquinone 7 + S-Adenosyl-L-methionine + NADPH  (cytosol)
   MetaNetX MNXR93929

10. 1,4-dihydroxy-2-naphthoate polyprenyltransferase (DHNAOT7), EC 2.5.1.74
   2-Demethylmenaquinone 7 + CO2 + NADH + Diphosphate → 1,4-Dihydroxy-2-naphthoate + all-trans-Heptaprenyl diphosphate + NAD+  (cytosol)
   MetaNetX MNXR79883

11. 1,4-dihydroxy-2-naphthoate octaprenyltransferase (DHNAOT4), EC 2.5.1.74
   1,4-Dihydroxy-2-naphthoate + H+ + all-trans-Octaprenyl diphosphate → 2-Demethylmenaquinol 8 + CO2 + Diphosphate  (cytosol)
   MetaNetX MNXR55224

12. S-adenosylmethione:2-demthylmenaquinole methyltransferase (menaquinone 8) (AMMQLT8), EC 2.1.1.163
   2-Demethylmenaquinol 8 + S-Adenosyl-L-methionine → S-Adenosyl-L-homocysteine + H+ + Menaquinol 8  (cytosol)
   MetaNetX MNXR710

13. 3-Dimethylubiquinonol 3-methyltransferase (DMQMT), EC 2.1.1.64
   2-Octaprenyl-3-methyl-5-hydroxy-6-methoxy-1,4-benzoquinol + S-Adenosyl-L-methionine → S-Adenosyl-L-homocysteine + H+ + Ubiquinol-8  (cytosol)
   MetaNetX MNXR1632

14. 2-Octaprenyl-6-methoxy-benzoquinol methylase (OMBZLM), EC 2.1.1.201
   2-Octaprenyl-6-methoxy-1,4-benzoquinol + S-Adenosyl-L-methionine → 2-Octaprenyl-3-methyl-6-methoxy- 1,4-benzoquinol + S-Adenosyl-L-homocysteine + H+  (cytosol)
   MetaNetX MNXR69584

15. 2-Octaprenyl-3-methyl-6-methoxy-1,4-benzoquinol hydroxylase (anaerobic) (OMMBLHX3), EC 1.14.13.-
   2-Octaprenyl-3-methyl-6-methoxy- 1,4-benzoquinol + 2 ATP + 3 H2O + NAD+ → 2-Octaprenyl-3-methyl-5-hydroxy-6-methoxy-1,4-benzoquinol + 2 ADP + 3 H+ + NADH + 2 phosphate  (cytosol)
   MetaNetX MNXR69587

16. naphthoate synthase (NPHS), EC 4.1.3.36
   O-Succinylbenzoyl-CoA → CoA + 1,4-Dihydroxy-2-naphthoate  (cytosol)
   MetaNetX MNXR3857

17. 2-octaprenyl-6-methoxyphenol hydroxylase (anaerobic) (OMPHHX3), EC 1.14.13.-
   2-Octaprenyl-6-methoxyphenol + 2 ATP + 3 H2O + NAD+ → 2-Octaprenyl-6-methoxy-1,4-benzoquinol + 2 ADP + 3 H+ + NADH + 2 phosphate  (cytosol)

18. Octaprenyl-hydroxybenzoate decarboxylase (OPHBDC), EC 4.1.1.-
   3-Octaprenyl-4-hydroxybenzoate + H+ → 2-Octaprenylphenol + CO2  (cytosol)
   Genes: 1158649.3.450_6.peg
   MetaNetX MNXR3978

19. 2-Octaprenylphenol hydroxylase (anaerobic) (OPHHX3)
   2-Octaprenylphenol + 2 ATP + 3 H2O + NAD+ → 2-Octaprenyl-6-hydroxyphenol + 2 ADP + 3 H+ + NADH + 2 phosphate  (cytosol)
   MetaNetX MNXR3981